A KEGG organism pathway
Organism: Candidatus Endoriftia persephonae (Prokaryotes > Bacteria > other Gammaproteobacteria > Endoriftia)
Projected from a reference pathway through KEGG orthologs, so not all of it need apply to this organism.
Only part of this genome's gene assignments is listed here. (part 3 of 6)

Reaction sequence 28:
1. L-Glutamate <=> gamma-L-Glutamyl-L-cysteine. ATP + L-Glutamate + L-Cysteine <=> ADP + Orthophosphate + gamma-L-Glutamyl-L-cysteine (R00894, EC 6.3.2.2). Catalysed by glutamate---cysteine ligase: gshA (L0Y14_10175).
2. gamma-L-Glutamyl-L-cysteine <=> Glutathione. ATP + gamma-L-Glutamyl-L-cysteine + Glycine <=> ADP + Orthophosphate + Glutathione (R00497, EC 6.3.2.3). Catalysed by glutathione synthase: gshB (L0Y14_03070).

Reaction sequence 29 (genes listed for only part of it):
1. L-Glutamate <=> L-Glutamyl 5-phosphate. ATP + L-Glutamate <=> ADP + L-Glutamyl 5-phosphate (R00239, EC 2.7.2.11). Catalysed by glutamate 5-kinase: proB (L0Y14_02025).
2. L-Glutamyl 5-phosphate <=> L-Glutamate 5-semialdehyde. Reaction R03313.
3. L-Glutamate 5-semialdehyde <=> (S)-1-Pyrroline-5-carboxylate. L-Glutamate 5-semialdehyde <=> (S)-1-Pyrroline-5-carboxylate + H2O (R03314). Non-enzymatic.
4. (S)-1-Pyrroline-5-carboxylate <=> L-Proline. L-Proline + NADP+ <=> (S)-1-Pyrroline-5-carboxylate + NADPH + H+ (R01251, EC 1.5.1.2). Catalysed by pyrroline-5-carboxylate reductase: proC (L0Y14_13990).

Reaction sequence 30 (genes listed for only part of it):
1. Phosphatidate <=> CDP-diacylglycerol. Reaction R01799.
2. CDP-diacylglycerol <=> Phosphatidylserine. CDP-diacylglycerol + L-Serine <=> CMP + Phosphatidylserine (R01800, EC 2.7.8.8). Catalysed by CDP-diacylglycerol---serine O-phosphatidyltransferase: pssA (L0Y14_13710).
3. Phosphatidylserine <=> Phosphatidylethanolamine. Phosphatidylserine <=> Phosphatidylethanolamine + CO2 (R02055, EC 4.1.1.65). Catalysed by phosphatidylserine decarboxylase: asd (L0Y14_12855).

Reaction sequence 31:
1. (S)-Malate <=> Pyruvate + CO2. (S)-Malate + NADP+ <=> Pyruvate + CO2 + NADPH + H+ (R00216, EC 1.1.1.40). Catalysed by malate dehydrogenase (oxaloacetate-decarboxylating)(NADP+): L0Y14_07460.
2. Pyruvate <=> Phosphoenolpyruvate. ATP + Pyruvate + Orthophosphate <=> AMP + Phosphoenolpyruvate + Diphosphate (R00206, EC 2.7.9.1). Catalysed by pyruvate, orthophosphate dikinase: ppdK (L0Y14_08835).

Reaction sequence 32:
1. L-Proline <=> (S)-1-Pyrroline-5-carboxylate. L-Proline + Quinone <=> (S)-1-Pyrroline-5-carboxylate + Hydroquinone (R01253, EC 1.5.5.2). Catalysed by RHH-type transcriptional regulator, proline utilization regulon repressor / proline dehydrogenase / delta 1-pyrroline-5-carboxylate dehydrogenase: pruA (L0Y14_06455).
2. (S)-1-Pyrroline-5-carboxylate <=> L-Glutamate 5-semialdehyde. L-Glutamate 5-semialdehyde <=> (S)-1-Pyrroline-5-carboxylate + H2O (R03314). Non-enzymatic.
3. L-Glutamate 5-semialdehyde <=> L-Glutamate. L-Glutamate 5-semialdehyde + NADP+ + H2O <=> L-Glutamate + NADPH + H+ (R13148, EC 1.2.1.88). Catalysed by RHH-type transcriptional regulator, proline utilization regulon repressor / proline dehydrogenase / delta 1-pyrroline-5-carboxylate dehydrogenase: pruA.

Reaction sequence 33:
1. UDP-glucose <=> UDP-glucuronate. UDP-glucose + H2O + 2 NAD+ <=> UDP-glucuronate + 2 NADH + 2 H+ (R00286, EC 1.1.1.22). Catalysed by UDPglucose 6-dehydrogenase: L0Y14_14955.
2. UDP-glucuronate <=> UDP-D-galacturonate (R01385, EC 5.1.3.6). Catalysed by UDP-glucuronate 4-epimerase: L0Y14_10845.

Reaction sequence 34 (genes listed for only part of it):
1. Palmitoyl-CoA <=> trans-Hexadec-2-enoyl-CoA. Palmitoyl-CoA + FAD <=> trans-Hexadec-2-enoyl-CoA + FADH2 (R01279, EC 1.3.99.-). Catalysed by acyl-CoA dehydrogenase: L0Y14_07385.
2. trans-Hexadec-2-enoyl-CoA <=> (S)-3-Hydroxyhexadecanoyl-CoA. (S)-3-Hydroxyhexadecanoyl-CoA <=> trans-Hexadec-2-enoyl-CoA + H2O (R04738, EC 4.2.1.17). Catalysed by 3-hydroxyacyl-CoA dehydrogenase / enoyl-CoA hydratase / 3-hydroxybutyryl-CoA epimerase: L0Y14_07375.
3. (S)-3-Hydroxyhexadecanoyl-CoA <=> 3-Oxopalmitoyl-CoA. (S)-3-Hydroxyhexadecanoyl-CoA + NAD+ <=> 3-Oxopalmitoyl-CoA + NADH + H+ (R04737, EC 1.1.1.35). Catalysed by 3-hydroxyacyl-CoA dehydrogenase / enoyl-CoA hydratase / 3-hydroxybutyryl-CoA epimerase: L0Y14_07375.
4. 3-Oxopalmitoyl-CoA <=> Tetradecanoyl-CoA + Acetyl-CoA. Reaction R03991.
5. Tetradecanoyl-CoA <=> trans-Tetradec-2-enoyl-CoA. Tetradecanoyl-CoA + FAD <=> trans-Tetradec-2-enoyl-CoA + FADH2 (R03990, EC 1.3.99.-). Catalysed by acyl-CoA dehydrogenase: L0Y14_07385.
6. trans-Tetradec-2-enoyl-CoA <=> (S)-3-Hydroxytetradecanoyl-CoA. (S)-3-Hydroxytetradecanoyl-CoA <=> trans-Tetradec-2-enoyl-CoA + H2O (R04740, EC 4.2.1.17). Catalysed by 3-hydroxyacyl-CoA dehydrogenase / enoyl-CoA hydratase / 3-hydroxybutyryl-CoA epimerase: L0Y14_07375.
7. (S)-3-Hydroxytetradecanoyl-CoA <=> 3-Oxotetradecanoyl-CoA. (S)-3-Hydroxytetradecanoyl-CoA + NAD+ <=> 3-Oxotetradecanoyl-CoA + NADH (R04739, EC 1.1.1.35). Catalysed by 3-hydroxyacyl-CoA dehydrogenase / enoyl-CoA hydratase / 3-hydroxybutyryl-CoA epimerase: L0Y14_07375.
8. 3-Oxotetradecanoyl-CoA <=> Lauroyl-CoA + Acetyl-CoA. Reaction R03858.
9. Lauroyl-CoA <=> 2-trans-Dodecenoyl-CoA. Lauroyl-CoA + FAD <=> 2-trans-Dodecenoyl-CoA + FADH2 (R03857, EC 1.3.99.-). Catalysed by acyl-CoA dehydrogenase: L0Y14_07385.
10. 2-trans-Dodecenoyl-CoA <=> (S)-3-Hydroxydodecanoyl-CoA. (S)-3-Hydroxydodecanoyl-CoA <=> 2-trans-Dodecenoyl-CoA + H2O (R04170, EC 4.2.1.17). Catalysed by 3-hydroxyacyl-CoA dehydrogenase / enoyl-CoA hydratase / 3-hydroxybutyryl-CoA epimerase: L0Y14_07375.
11. (S)-3-Hydroxydodecanoyl-CoA <=> 3-Oxododecanoyl-CoA. (S)-3-Hydroxydodecanoyl-CoA + NAD+ <=> 3-Oxododecanoyl-CoA + NADH + H+ (R04741, EC 1.1.1.35). Catalysed by 3-hydroxyacyl-CoA dehydrogenase / enoyl-CoA hydratase / 3-hydroxybutyryl-CoA epimerase: L0Y14_07375.
12. 3-Oxododecanoyl-CoA <=> Decanoyl-CoA + Acetyl-CoA. Reaction R04742.
13. Decanoyl-CoA <=> trans-Dec-2-enoyl-CoA. Decanoyl-CoA + FAD <=> trans-Dec-2-enoyl-CoA + FADH2 (R04754, EC 1.3.99.-). Catalysed by acyl-CoA dehydrogenase: L0Y14_07385.
14. trans-Dec-2-enoyl-CoA <=> (S)-Hydroxydecanoyl-CoA. (S)-Hydroxydecanoyl-CoA <=> trans-Dec-2-enoyl-CoA + H2O (R04744, EC 4.2.1.17). Catalysed by 3-hydroxyacyl-CoA dehydrogenase / enoyl-CoA hydratase / 3-hydroxybutyryl-CoA epimerase: L0Y14_07375.
15. (S)-Hydroxydecanoyl-CoA <=> 3-Oxodecanoyl-CoA. Reaction R04743.
16. 3-Oxodecanoyl-CoA <=> Octanoyl-CoA + Acetyl-CoA. Reaction R03778.
17. Octanoyl-CoA <=> trans-Oct-2-enoyl-CoA. Octanoyl-CoA + FAD <=> trans-Oct-2-enoyl-CoA + FADH2 (R03777, EC 1.3.99.-). Catalysed by acyl-CoA dehydrogenase: L0Y14_07385.
18. trans-Oct-2-enoyl-CoA <=> (S)-3-Hydroxyoctanoyl-CoA. (S)-3-Hydroxyoctanoyl-CoA <=> trans-Oct-2-enoyl-CoA + H2O (R04746, EC 4.2.1.17). Catalysed by 3-hydroxyacyl-CoA dehydrogenase / enoyl-CoA hydratase / 3-hydroxybutyryl-CoA epimerase: L0Y14_07375.
19. (S)-3-Hydroxyoctanoyl-CoA <=> 3-Oxooctanoyl-CoA. (S)-3-Hydroxyoctanoyl-CoA + NAD+ <=> 3-Oxooctanoyl-CoA + NADH + H+ (R04745, EC 1.1.1.35). Catalysed by 3-hydroxyacyl-CoA dehydrogenase / enoyl-CoA hydratase / 3-hydroxybutyryl-CoA epimerase: L0Y14_07375.
20. 3-Oxooctanoyl-CoA <=> Hexanoyl-CoA + Acetyl-CoA. Reaction R04747.
21. Hexanoyl-CoA <=> trans-Hex-2-enoyl-CoA. Hexanoyl-CoA + FAD <=> trans-Hex-2-enoyl-CoA + FADH2 (R04751, EC 1.3.99.-). Catalysed by acyl-CoA dehydrogenase: L0Y14_07385.
22. trans-Hex-2-enoyl-CoA <=> (S)-Hydroxyhexanoyl-CoA. (S)-Hydroxyhexanoyl-CoA <=> trans-Hex-2-enoyl-CoA + H2O (R04749, EC 4.2.1.17). Catalysed by 3-hydroxyacyl-CoA dehydrogenase / enoyl-CoA hydratase / 3-hydroxybutyryl-CoA epimerase: L0Y14_07375.
23. (S)-Hydroxyhexanoyl-CoA <=> 3-Oxohexanoyl-CoA. (S)-Hydroxyhexanoyl-CoA + NAD+ <=> 3-Oxohexanoyl-CoA + NADH + H+ (R04748, EC 1.1.1.35). Catalysed by 3-hydroxyacyl-CoA dehydrogenase / enoyl-CoA hydratase / 3-hydroxybutyryl-CoA epimerase: L0Y14_07375.
24. 3-Oxohexanoyl-CoA <=> Butanoyl-CoA + Acetyl-CoA. Acetyl-CoA + Butanoyl-CoA <=> CoA + 3-Oxohexanoyl-CoA (R01177, EC 2.3.1.9). Catalysed by acetyl-CoA C-acetyltransferase: L0Y14_07380.
25. Butanoyl-CoA <=> Crotonoyl-CoA. Butanoyl-CoA + FAD <=> FADH2 + Crotonoyl-CoA (R01175, EC 1.3.99.-). Catalysed by acyl-CoA dehydrogenase: L0Y14_07385.
26. Crotonoyl-CoA <=> (S)-3-Hydroxybutanoyl-CoA. (S)-3-Hydroxybutanoyl-CoA <=> Crotonoyl-CoA + H2O (R03026, EC 4.2.1.17). Catalysed by 3-hydroxyacyl-CoA dehydrogenase / enoyl-CoA hydratase / 3-hydroxybutyryl-CoA epimerase: L0Y14_07375.
27. (S)-3-Hydroxybutanoyl-CoA <=> Acetoacetyl-CoA. (S)-3-Hydroxybutanoyl-CoA + NAD+ <=> Acetoacetyl-CoA + NADH + H+ (R01975, EC 1.1.1.35). Catalysed by 3-hydroxyacyl-CoA dehydrogenase / enoyl-CoA hydratase / 3-hydroxybutyryl-CoA epimerase: L0Y14_07375.
28. Acetoacetyl-CoA <=> Acetyl-CoA. 2 Acetyl-CoA <=> CoA + Acetoacetyl-CoA (R00238, EC 2.3.1.9). Catalysed by acetyl-CoA C-acetyltransferase: L0Y14_07380.

Reaction sequence 35 (genes listed for only part of it):
1. beta-D-Glucose 6-phosphate <=> D-Glucono-1,5-lactone 6-phosphate. Reaction R02736 (zwf), as in step 1 of reaction sequence 16. Alternatively: Reaction R10907 (zwf), as in step 1 of reaction sequence 16.
2. D-Glucono-1,5-lactone 6-phosphate <=> 6-Phospho-D-gluconate. Reaction R02035 (pgl), as in step 2 of reaction sequence 16.
3. 6-Phospho-D-gluconate <=> D-Ribulose 5-phosphate. Reaction R01528 (gndA), as in step 3 of reaction sequence 16. Alternatively: Reaction R10221 (gndA), as in step 3 of reaction sequence 16.
4. D-Ribulose 5-phosphate <=> D-Xylulose 5-phosphate (R01529, EC 5.1.3.1). Catalysed by ribulose-phosphate 3-epimerase: rpe (L0Y14_01100).
5. From the product of step 3: D-Ribulose 5-phosphate <=> D-Ribose 5-phosphate. D-Ribose 5-phosphate <=> D-Ribulose 5-phosphate (R01056, EC 5.3.1.6). Catalysed by ribose 5-phosphate isomerase A: rpiA (L0Y14_15445).
6. D-Ribose 5-phosphate + D-Xylulose 5-phosphate <=> Sedoheptulose 7-phosphate + D-Glyceraldehyde 3-phosphate. Sedoheptulose 7-phosphate + D-Glyceraldehyde 3-phosphate <=> D-Ribose 5-phosphate + D-Xylulose 5-phosphate (R01641, EC 2.2.1.1). Catalysed by transketolase: tkt (L0Y14_12945).
7. Sedoheptulose 7-phosphate + D-Glyceraldehyde 3-phosphate <=> D-Erythrose 4-phosphate + D-Fructose 6-phosphate. Reaction R08575.
8. D-Erythrose 4-phosphate + D-Xylulose 5-phosphate <=> D-Fructose 6-phosphate + D-Glyceraldehyde 3-phosphate. D-Fructose 6-phosphate + D-Glyceraldehyde 3-phosphate <=> D-Erythrose 4-phosphate + D-Xylulose 5-phosphate (R01067, EC 2.2.1.1). Catalysed by transketolase: tkt.
9. D-Fructose 6-phosphate <=> alpha-D-Glucose 6-phosphate. Reaction R13199 (pgi), as in step 2 of reaction sequence 5.
10. alpha-D-Glucose 6-phosphate <=> beta-D-Glucose 6-phosphate (R02739, EC 5.3.1.9). Catalysed by glucose-6-phosphate isomerase: pgi.

Reaction sequence 36 (genes listed for only part of it):
1. 5-Phospho-alpha-D-ribose 1-diphosphate + L-Glutamine <=> 5-Phosphoribosylamine. 5-Phosphoribosylamine + Diphosphate + L-Glutamate <=> L-Glutamine + 5-Phospho-alpha-D-ribose 1-diphosphate + H2O (R01072, EC 2.4.2.14). Catalysed by amidophosphoribosyltransferase: purF (L0Y14_09760).
2. 5-Phosphoribosylamine <=> 5'-Phosphoribosylglycinamide. ATP + 5-Phosphoribosylamine + Glycine <=> ADP + Orthophosphate + 5'-Phosphoribosylglycinamide (R04144, EC 6.3.4.13). Catalysed by phosphoribosylamine---glycine ligase: purD (L0Y14_15210).
3. 5'-Phosphoribosylglycinamide <=> 5'-Phosphoribosyl-N-formylglycinamide. 10-Formyltetrahydrofolate + 5'-Phosphoribosylglycinamide <=> Tetrahydrofolate + 5'-Phosphoribosyl-N-formylglycinamide (R04325, EC 2.1.2.2). Catalysed by phosphoribosylglycinamide formyltransferase 1: purN (L0Y14_03265). Alternatively: Formate + ATP + 5'-Phosphoribosylglycinamide <=> ADP + Orthophosphate + 5'-Phosphoribosyl-N-formylglycinamide (R06974, EC 6.3.1.21). Catalysed by phosphoribosylglycinamide formyltransferase 2: purT (L0Y14_13270).
4. 5'-Phosphoribosyl-N-formylglycinamide <=> 2-(Formamido)-N1-(5'-phosphoribosyl)acetamidine. ATP + 5'-Phosphoribosyl-N-formylglycinamide + L-Glutamine + H2O <=> ADP + Orthophosphate + 2-(Formamido)-N1-(5'-phosphoribosyl)acetamidine + L-Glutamate (R04463, EC 6.3.5.3). Catalysed by phosphoribosylformylglycinamidine synthase: purL (L0Y14_08625).
5. 2-(Formamido)-N1-(5'-phosphoribosyl)acetamidine <=> Aminoimidazole ribotide. ATP + 2-(Formamido)-N1-(5'-phosphoribosyl)acetamidine <=> ADP + Orthophosphate + Aminoimidazole ribotide (R04208, EC 6.3.3.1). Catalysed by phosphoribosylformylglycinamidine cyclo-ligase: purM (L0Y14_03270).
6. Aminoimidazole ribotide <=> 5-Carboxyamino-1-(5-phospho-D-ribosyl)imidazole. Reaction R07404.
7. 5-Carboxyamino-1-(5-phospho-D-ribosyl)imidazole <=> 1-(5-Phospho-D-ribosyl)-5-amino-4-imidazolecarboxylate (R07405, EC 5.4.99.18). Catalysed by 5-(carboxyamino)imidazole ribonucleotide mutase: purE (L0Y14_15665).
8. 1-(5-Phospho-D-ribosyl)-5-amino-4-imidazolecarboxylate <=> 1-(5'-Phosphoribosyl)-5-amino-4-(N-succinocarboxamide)-imidazole. Reaction R04591.
9. 1-(5'-Phosphoribosyl)-5-amino-4-(N-succinocarboxamide)-imidazole <=> 1-(5'-Phosphoribosyl)-5-amino-4-imidazolecarboxamide. 1-(5'-Phosphoribosyl)-5-amino-4-(N-succinocarboxamide)-imidazole <=> Fumarate + 1-(5'-Phosphoribosyl)-5-amino-4-imidazolecarboxamide (R04559, EC 4.3.2.2). Catalysed by adenylosuccinate lyase: purB (L0Y14_06685).
10. 1-(5'-Phosphoribosyl)-5-amino-4-imidazolecarboxamide <=> 1-(5'-Phosphoribosyl)-5-formamido-4-imidazolecarboxamide. 10-Formyltetrahydrofolate + 1-(5'-Phosphoribosyl)-5-amino-4-imidazolecarboxamide <=> Tetrahydrofolate + 1-(5'-Phosphoribosyl)-5-formamido-4-imidazolecarboxamide (R04560, EC 2.1.2.3). Catalysed by phosphoribosylaminoimidazolecarboxamide formyltransferase / IMP cyclohydrolase: purH (L0Y14_15195).
11. 1-(5'-Phosphoribosyl)-5-formamido-4-imidazolecarboxamide <=> IMP. IMP + H2O <=> 1-(5'-Phosphoribosyl)-5-formamido-4-imidazolecarboxamide (R01127, EC 3.5.4.10). Catalysed by phosphoribosylaminoimidazolecarboxamide formyltransferase / IMP cyclohydrolase: purH.

Reaction sequence 37 (genes listed for only part of it):
1. L-Glutamate <=> L-Glutamyl-tRNA(Glu). tRNA(Glu) + L-Glutamate + ATP <=> L-Glutamyl-tRNA(Glu) + Diphosphate + AMP (R05578, EC 6.1.1.17). Catalysed by glutamyl-tRNA synthetase: gltX (L0Y14_09780).
2. L-Glutamyl-tRNA(Glu) <=> (S)-4-Amino-5-oxopentanoate. L-Glutamyl-tRNA(Glu) + NADPH + H+ <=> (S)-4-Amino-5-oxopentanoate + tRNA(Glu) + NADP+ (R04109, EC 1.2.1.70). Catalysed by glutamyl-tRNA reductase: hemA (L0Y14_14960).
3. (S)-4-Amino-5-oxopentanoate <=> 5-Aminolevulinate. 5-Aminolevulinate <=> (S)-4-Amino-5-oxopentanoate (R02272, EC 5.4.3.8). Catalysed by glutamate-1-semialdehyde 2,1-aminomutase: hemL (L0Y14_14700).
4. 5-Aminolevulinate <=> Porphobilinogen. 2 5-Aminolevulinate <=> Porphobilinogen + 2 H2O (R00036, EC 4.2.1.24). Catalysed by porphobilinogen synthase: hemB (L0Y14_15680).
5. Porphobilinogen <=> Hydroxymethylbilane. 4 Porphobilinogen + H2O <=> Hydroxymethylbilane + 4 Ammonia (R00084, EC 2.5.1.61). Catalysed by hydroxymethylbilane synthase: hemC (L0Y14_15860).
6. Hydroxymethylbilane <=> Uroporphyrinogen III. Reaction R03165.
7. Uroporphyrinogen III <=> Coproporphyrinogen III. Uroporphyrinogen III <=> Coproporphyrinogen III + 4 CO2 (R03197, EC 4.1.1.37). Catalysed by uroporphyrinogen decarboxylase: hemE (L0Y14_00110).
8. Coproporphyrinogen III <=> Protoporphyrinogen IX. Coproporphyrinogen III + Oxygen <=> Protoporphyrinogen IX + 2 CO2 + 2 H2O (R03220, EC 1.3.3.3). Catalysed by coproporphyrinogen III oxidase: hemF (L0Y14_09105). Alternatively: Coproporphyrinogen III + 2 S-Adenosyl-L-methionine <=> Protoporphyrinogen IX + 2 CO2 + 2 L-Methionine + 2 5'-Deoxyadenosine (R06895, EC 1.3.98.3). Catalysed by oxygen-independent coproporphyrinogen III oxidase: hemN (L0Y14_09910).
9. Protoporphyrinogen IX <=> Protoporphyrin. Protoporphyrinogen IX + 3 Oxygen <=> Protoporphyrin + 3 Hydrogen peroxide (R03222, EC 1.3.3.4). Catalysed by protoporphyrinogen/coproporphyrinogen III oxidase: hemG (L0Y14_10960).
10. Protoporphyrin <=> Heme. Protoporphyrin + Fe2+ <=> Heme + 2 H+ (R00310, EC 4.98.1.1). Catalysed by protoporphyrin/coproporphyrin ferrochelatase: hemH (L0Y14_13750).

Reaction sequence 38 (genes listed for only part of it):
1. CO2 + D-Ribulose 1,5-bisphosphate <=> 3-Phospho-D-glycerate. D-Ribulose 1,5-bisphosphate + CO2 + H2O <=> 2 3-Phospho-D-glycerate (R00024, EC 4.1.1.39). Catalysed by ribulose-bisphosphate carboxylase large chain: L0Y14_04080.
2. 3-Phospho-D-glycerate <=> 3-Phospho-D-glyceroyl phosphate. Reaction R01512 (L0Y14_12935), as in step 7 of reaction sequence 5.
3. 3-Phospho-D-glyceroyl phosphate <=> D-Glyceraldehyde 3-phosphate. Reaction R01061 (gap), as in step 6 of reaction sequence 5.
4. D-Glyceraldehyde 3-phosphate <=> Glycerone phosphate. Reaction R01015 (tpiA), as in step 5 of reaction sequence 5.
5. D-Glyceraldehyde 3-phosphate + Glycerone phosphate <=> D-Fructose 1,6-bisphosphate. Reaction R01068 (fba, L0Y14_07095), as in step 4 of reaction sequence 5.
6. D-Fructose 1,6-bisphosphate <=> D-Fructose 6-phosphate. Reaction R00762.
7. D-Fructose 6-phosphate + D-Glyceraldehyde 3-phosphate <=> D-Erythrose 4-phosphate + D-Xylulose 5-phosphate. Reaction R01067 (tkt), as in step 8 of reaction sequence 35.
8. D-Erythrose 4-phosphate + Glycerone phosphate <=> Sedoheptulose 1,7-bisphosphate. Sedoheptulose 1,7-bisphosphate <=> Glycerone phosphate + D-Erythrose 4-phosphate (R01829, EC 4.1.2.13). Catalysed by fructose-bisphosphate aldolase, class II: fba; fructose-bisphosphate aldolase, class I: L0Y14_07095.
9. From the product of step 7: D-Erythrose 4-phosphate + D-Fructose 6-phosphate <=> Sedoheptulose 7-phosphate + D-Glyceraldehyde 3-phosphate. Reaction R08575.
10. From the product of step 8: Sedoheptulose 1,7-bisphosphate <=> Sedoheptulose 7-phosphate. Reaction R01845.
11. Sedoheptulose 7-phosphate + D-Glyceraldehyde 3-phosphate <=> D-Ribose 5-phosphate + D-Xylulose 5-phosphate. Reaction R01641 (tkt), as in step 6 of reaction sequence 35.
12. D-Ribose 5-phosphate <=> D-Ribulose 5-phosphate. Reaction R01056 (rpiA), as in step 5 of reaction sequence 35.
13. From the product of step 11: D-Xylulose 5-phosphate <=> D-Ribulose 5-phosphate. Reaction R01529 (rpe), as in step 4 of reaction sequence 35.
14. D-Ribulose 5-phosphate <=> D-Ribulose 1,5-bisphosphate. Reaction R01523.

Reaction sequence 39 (genes listed for only part of it):
1. GTP <=> 2,5-Diamino-6-(5-phospho-D-ribosylamino)pyrimidin-4(3H)-one. GTP + 4 H2O <=> Formate + 2,5-Diamino-6-(5-phospho-D-ribosylamino)pyrimidin-4(3H)-one + 2 Orthophosphate (R00425, EC 3.5.4.25). Catalysed by 3,4-dihydroxy 2-butanone 4-phosphate synthase / GTP cyclohydrolase II: L0Y14_06380.
2. 2,5-Diamino-6-(5-phospho-D-ribosylamino)pyrimidin-4(3H)-one <=> 5-Amino-6-(5'-phosphoribosylamino)uracil. 2,5-Diamino-6-(5-phospho-D-ribosylamino)pyrimidin-4(3H)-one + H2O <=> 5-Amino-6-(5'-phosphoribosylamino)uracil + Ammonia (R03459, EC 3.5.4.26). Catalysed by diaminohydroxyphosphoribosylaminopyrimidine deaminase / 5-amino-6-(5-phosphoribosylamino)uracil reductase: ribD (L0Y14_08710).
3. 5-Amino-6-(5'-phosphoribosylamino)uracil <=> 5-Amino-6-(5'-phospho-D-ribitylamino)uracil. 5-Amino-6-(5'-phospho-D-ribitylamino)uracil + NADP+ <=> 5-Amino-6-(5'-phosphoribosylamino)uracil + NADPH + H+ (R03458, EC 1.1.1.193). Catalysed by diaminohydroxyphosphoribosylaminopyrimidine deaminase / 5-amino-6-(5-phosphoribosylamino)uracil reductase: ribD.
4. 5-Amino-6-(5'-phospho-D-ribitylamino)uracil <=> 5-Amino-6-(1-D-ribitylamino)uracil. Reaction R07280.
5. New starting compound: D-Ribulose 5-phosphate <=> L-3,4-Dihydroxybutan-2-one 4-phosphate. D-Ribulose 5-phosphate <=> L-3,4-Dihydroxybutan-2-one 4-phosphate + Formate (R07281, EC 4.1.99.12). Catalysed by 3,4-dihydroxy 2-butanone 4-phosphate synthase / GTP cyclohydrolase II: L0Y14_06380.
6. 5-Amino-6-(1-D-ribitylamino)uracil + L-3,4-Dihydroxybutan-2-one 4-phosphate <=> 6,7-Dimethyl-8-(D-ribityl)lumazine. 5-Amino-6-(1-D-ribitylamino)uracil + L-3,4-Dihydroxybutan-2-one 4-phosphate <=> 6,7-Dimethyl-8-(D-ribityl)lumazine + 2 H2O + Orthophosphate (R04457, EC 2.5.1.78). Catalysed by 6,7-dimethyl-8-ribityllumazine synthase: ribE (L0Y14_06385).
7. 6,7-Dimethyl-8-(D-ribityl)lumazine <=> Riboflavin. 2 6,7-Dimethyl-8-(D-ribityl)lumazine <=> Riboflavin + 5-Amino-6-(1-D-ribitylamino)uracil (R00066, EC 2.5.1.9). Catalysed by riboflavin synthase: L0Y14_06210, L0Y14_08715.
8. Riboflavin <=> FMN. ATP + Riboflavin <=> ADP + FMN (R00549, EC 2.7.1.26). Catalysed by riboflavin kinase / FMN adenylyltransferase: ribF (L0Y14_02085).
9. FMN <=> FAD. ATP + FMN <=> Diphosphate + FAD (R00161, EC 2.7.7.2). Catalysed by riboflavin kinase / FMN adenylyltransferase: ribF.

Reaction sequence 40 (genes listed for only part of it):
1. UDP-N-acetyl-alpha-D-glucosamine <=> UDP-3-O-(3-hydroxytetradecanoyl)-N-acetylglucosamine. (3R)-3-Hydroxytetradecanoyl-[acyl-carrier protein] + UDP-N-acetyl-alpha-D-glucosamine <=> Acyl-carrier protein + UDP-3-O-(3-hydroxytetradecanoyl)-N-acetylglucosamine (R04567, EC 2.3.1.129). Catalysed by UDP-N-acetylglucosamine acyltransferase: lpxA (L0Y14_04865), lpxA (L0Y14_15200).
2. UDP-3-O-(3-hydroxytetradecanoyl)-N-acetylglucosamine <=> UDP-3-O-(3-hydroxytetradecanoyl)-D-glucosamine. UDP-3-O-(3-hydroxytetradecanoyl)-N-acetylglucosamine + H2O <=> UDP-3-O-(3-hydroxytetradecanoyl)-D-glucosamine + Acetate (R04587, EC 3.5.1.108). Catalysed by UDP-3-O-[3-hydroxymyristoyl] N-acetylglucosamine deacetylase: lpxC (L0Y14_04270).
3. UDP-3-O-(3-hydroxytetradecanoyl)-D-glucosamine <=> UDP-2,3-bis(3-hydroxytetradecanoyl)glucosamine. UDP-3-O-(3-hydroxytetradecanoyl)-D-glucosamine + (3R)-3-Hydroxytetradecanoyl-[acyl-carrier protein] <=> UDP-2,3-bis(3-hydroxytetradecanoyl)glucosamine + Acyl-carrier protein (R04550, EC 2.3.1.191). Catalysed by UDP-3-O-[3-hydroxymyristoyl] glucosamine N-acyltransferase: lpxD (L0Y14_04855).
4. UDP-2,3-bis(3-hydroxytetradecanoyl)glucosamine <=> Lipid X. Reaction R04549.
5. UDP-2,3-bis(3-hydroxytetradecanoyl)glucosamine + Lipid X <=> Lipid A disaccharide. UDP-2,3-bis(3-hydroxytetradecanoyl)glucosamine + Lipid X <=> UDP + Lipid A disaccharide (R04606, EC 2.4.1.182). Catalysed by lipid-A-disaccharide synthase: lpxB (L0Y14_04870).
6. Lipid A disaccharide <=> 2,3,2'3'-Tetrakis(3-hydroxytetradecanoyl)-D-glucosaminyl-1,6-beta-D-glucosamine 1,4'-bisphosphate. ATP + Lipid A disaccharide <=> ADP + 2,3,2'3'-Tetrakis(3-hydroxytetradecanoyl)-D-glucosaminyl-1,6-beta-D-glucosamine 1,4'-bisphosphate (R04657, EC 2.7.1.130). Catalysed by tetraacyldisaccharide 4'-kinase: lpxK (L0Y14_06985).
7. 2,3,2'3'-Tetrakis(3-hydroxytetradecanoyl)-D-glucosaminyl-1,6-beta-D-glucosamine 1,4'-bisphosphate <=> 3-Deoxy-D-manno-octulosonyl-lipid IV(A). 2,3,2'3'-Tetrakis(3-hydroxytetradecanoyl)-D-glucosaminyl-1,6-beta-D-glucosamine 1,4'-bisphosphate + CMP-3-deoxy-D-manno-octulosonate <=> 3-Deoxy-D-manno-octulosonyl-lipid IV(A) + CMP (R04658, EC 2.4.99.12). Catalysed by 3-deoxy-D-manno-octulosonic-acid transferase: waaA (L0Y14_01605).
8. 3-Deoxy-D-manno-octulosonyl-lipid IV(A) <=> KDO2-lipid IVA. 3-Deoxy-D-manno-octulosonyl-lipid IV(A) + CMP-3-deoxy-D-manno-octulosonate <=> KDO2-lipid IVA + CMP (R05074, EC 2.4.99.13). Catalysed by 3-deoxy-D-manno-octulosonic-acid transferase: waaA.
9. KDO2-lipid IVA <=> Lauroyl-KDO2-lipid IV(A). Dodecanoyl-[acyl-carrier protein] + KDO2-lipid IVA <=> Lauroyl-KDO2-lipid IV(A) + Acyl-carrier protein (R05146, EC 2.3.1.241). Catalysed by Kdo2-lipid IVA lauroyltransferase/acyltransferase: lpxL (L0Y14_06515).
10. Lauroyl-KDO2-lipid IV(A) <=> KDO2-lipid A. Reaction R05075.

Reaction sequence 41 (genes listed for only part of it):
1. D-Glyceraldehyde 3-phosphate + Pyruvate <=> 1-Deoxy-D-xylulose 5-phosphate. Pyruvate + D-Glyceraldehyde 3-phosphate <=> 1-Deoxy-D-xylulose 5-phosphate + CO2 (R05636, EC 2.2.1.7). Catalysed by 1-deoxy-D-xylulose-5-phosphate synthase: dxs (L0Y14_04090).
2. 1-Deoxy-D-xylulose 5-phosphate <=> 2-C-Methyl-D-erythritol 4-phosphate. 2-C-Methyl-D-erythritol 4-phosphate + NADP+ <=> 1-Deoxy-D-xylulose 5-phosphate + NADPH + H+ (R05688, EC 1.1.1.267). Catalysed by 1-deoxy-D-xylulose-5-phosphate reductoisomerase: ispC (L0Y14_04835).
3. 2-C-Methyl-D-erythritol 4-phosphate <=> 4-(Cytidine 5'-diphospho)-2-C-methyl-D-erythritol. 2-C-Methyl-D-erythritol 4-phosphate + CTP <=> 4-(Cytidine 5'-diphospho)-2-C-methyl-D-erythritol + Diphosphate (R05633, EC 2.7.7.60). Catalysed by 2-C-methyl-D-erythritol 4-phosphate cytidylyltransferase: ispD (L0Y14_04630).
4. 4-(Cytidine 5'-diphospho)-2-C-methyl-D-erythritol <=> 2-Phospho-4-(cytidine 5'-diphospho)-2-C-methyl-D-erythritol. 4-(Cytidine 5'-diphospho)-2-C-methyl-D-erythritol + ATP <=> 2-Phospho-4-(cytidine 5'-diphospho)-2-C-methyl-D-erythritol + ADP (R05634, EC 2.7.1.148). Catalysed by 4-diphosphocytidyl-2-C-methyl-D-erythritol kinase: ispE (L0Y14_01670).
5. 2-Phospho-4-(cytidine 5'-diphospho)-2-C-methyl-D-erythritol <=> 2-C-Methyl-D-erythritol 2,4-cyclodiphosphate. 2-Phospho-4-(cytidine 5'-diphospho)-2-C-methyl-D-erythritol <=> 2-C-Methyl-D-erythritol 2,4-cyclodiphosphate + CMP (R05637, EC 4.6.1.12). Catalysed by 2-C-methyl-D-erythritol 2,4-cyclodiphosphate synthase: ispF (L0Y14_04640).
6. 2-C-Methyl-D-erythritol 2,4-cyclodiphosphate <=> 1-Hydroxy-2-methyl-2-butenyl 4-diphosphate. 2-C-Methyl-D-erythritol 2,4-cyclodiphosphate + 2 Reduced ferredoxin <=> 1-Hydroxy-2-methyl-2-butenyl 4-diphosphate + H2O + 2 Oxidized ferredoxin (R08689, EC 1.17.7.1). Catalysed by (E)-4-hydroxy-3-methylbut-2-enyl-diphosphate synthase: ispG (L0Y14_03845). Alternatively: 1-Hydroxy-2-methyl-2-butenyl 4-diphosphate + H2O + Oxidized flavodoxin <=> 2-C-Methyl-D-erythritol 2,4-cyclodiphosphate + Reduced flavodoxin (R10859, EC 1.17.7.3). Catalysed by (E)-4-hydroxy-3-methylbut-2-enyl-diphosphate synthase: ispG.
7. 1-Hydroxy-2-methyl-2-butenyl 4-diphosphate <=> Isopentenyl diphosphate. 1-Hydroxy-2-methyl-2-butenyl 4-diphosphate + 2 Reduced ferredoxin + 2 H+ <=> Isopentenyl diphosphate + 2 Oxidized ferredoxin + H2O (R05884, EC 1.17.7.4). Catalysed by 4-hydroxy-3-methylbut-2-en-1-yl diphosphate reductase: ispH (L0Y14_13670).
8. Isopentenyl diphosphate <=> Dimethylallyl diphosphate. Reaction R01123.

Reaction sequence 42 (genes listed for only part of it):
1. L-Glutamyl-tRNA(Glu) <=> (S)-4-Amino-5-oxopentanoate. Reaction R04109 (hemA), as in step 2 of reaction sequence 37.
2. (S)-4-Amino-5-oxopentanoate <=> 5-Aminolevulinate. Reaction R02272 (hemL), as in step 3 of reaction sequence 37.
3. 5-Aminolevulinate <=> Porphobilinogen. Reaction R00036 (hemB), as in step 4 of reaction sequence 37.
4. Porphobilinogen <=> Hydroxymethylbilane. Reaction R00084 (hemC), as in step 5 of reaction sequence 37.
5. Hydroxymethylbilane <=> Uroporphyrinogen III. Reaction R03165.
6. Uroporphyrinogen III <=> Precorrin 2. 2 S-Adenosyl-L-methionine + Uroporphyrinogen III <=> 2 S-Adenosyl-L-homocysteine + Precorrin 2 (R03194, EC 2.1.1.107). Catalysed by uroporphyrin-III C-methyltransferase / precorrin-2 dehydrogenase / sirohydrochlorin ferrochelatase: cysG (L0Y14_03735).
7. Precorrin 2 <=> Sirohydrochlorin. Precorrin 2 + NAD+ <=> Sirohydrochlorin + NADH + H+ (R03947, EC 1.3.1.76). Catalysed by uroporphyrin-III C-methyltransferase / precorrin-2 dehydrogenase / sirohydrochlorin ferrochelatase: cysG.
8. Sirohydrochlorin <=> Siroheme. Siroheme + 2 H+ <=> Fe2+ + Sirohydrochlorin (R02864, EC 4.99.1.4). Catalysed by uroporphyrin-III C-methyltransferase / precorrin-2 dehydrogenase / sirohydrochlorin ferrochelatase: cysG.

Reaction sequence 43:
1. L-Glutamyl-tRNA(Glu) <=> (S)-4-Amino-5-oxopentanoate. Reaction R04109 (hemA), as in step 2 of reaction sequence 37.

The pathway described above: Metabolic pathways - Candidatus Endoriftia persephonae
KEGG pathway eps01100
